One subsystem of KBase model GCF_001050435.1, a genome-scale metabolic model of Levilactobacillus koreensis: 7 reactions and 12 genes.
The model file names no subsystems; reactions are grouped by the subsystem or pathway that their identifiers have in BiGG, VMH, KEGG or MetaCyc, so a group may be only a fragment of its pathway.

1. alpha,alpha-Trehalose:orthophosphate beta-D-glucosyltransferase, EC 2.4.1.64
   Phosphate + TRHL <=> D-Glucose + beta-D-Glucose 1-phosphate  (cytosol)
   Genes: ABN16_RS07905 and ABN16_RS04280
   KEGG R06053

2. Maltose:phosphate 1-beta-D-glucosyltransferase, EC 2.4.1.8
   Phosphate + Maltose <=> D-Glucose + beta-D-Glucose 1-phosphate  (cytosol)
   Genes: ABN16_RS07905 and ABN16_RS04280
   KEGG R06040

3. Maltodextrin glucosidase (maltotriose), EC 2.4.1.8, 3.2.1.20
   H2O + Amylotriose <=> D-Glucose + Maltose  (cytosol)
   Genes: ABN16_RS06980 and ABN16_RS04380

4. maltose glucohydrolase, EC 3.2.1.20
   H2O + Maltose => 2 D-Glucose  (cytosol)
   Genes: (ABN16_RS06980 and ABN16_RS04380) or (ABN16_RS07590 and ABN16_RS06195) or ABN16_RS02955
   KEGG R06084

5. beta-D-Glucose 1-phosphate 1,6-phosphomutase, EC 5.4.2.6
   beta-D-Glucose 1-phosphate <=> beta-D-Glucose 6-phosphate  (cytosol)
   Genes: ABN16_RS10945 and ABN16_RS08545
   KEGG R02728

6. cellobiose glucohydrolase, EC 3.2.1.21
   H2O + CELB => 2 beta-D-Glucose  (cytosol)
   Genes: ABN16_RS08370 and ABN16_RS04070 and ABN16_RS05385
   KEGG R06092

7. cellobiose glucohydrolase, EC 3.2.1.21, 3.2.1.74
   H2O + CELB => 2 D-Glucose  (cytosol)
   Genes: ABN16_RS08370 and ABN16_RS04070 and ABN16_RS05385
   KEGG R06104

Genes: ABN16_RS06980, ABN16_RS04380, ABN16_RS07590, ABN16_RS06195, ABN16_RS02955, ABN16_RS07905, ABN16_RS04280, ABN16_RS08370, ABN16_RS04070, ABN16_RS05385, ABN16_RS10945, ABN16_RS08545

Subsystem: Starch and sucrose metabolism